Organism: Saccharomyces cerevisiae S288C
Source: YMDB

Proteins:
Probable 1-acyl-sn-glycerol-3-phosphate acyltransferase (SLC1, YDL052C, P33333); Glycerol-3-phosphate O-acyltransferase 1 (GPT1, YBL011W, P32784); Glycerol-3-phosphate O-acyltransferase 2 (GPT2, YKR067W, P36148); Lysophospholipid acyltransferase (ALE1, YOR175C, Q08548); CDP-diacylglycerol--glycerol-3-phosphate 3-phosphatidyltransferase (PGS1, YCL004W, P25578); Phosphatidate cytidylyltransferase (CDS1, YBR029C, P38221); Cardiolipin synthase (CRD1, YDL142C, Q07560); Lipase 5 (TGL5, YOR081C, Q12043); Lipase 4 (TGL4, YKR089C, P36165); Phosphatidylglycerophosphatase GEP4, mitochondrial (GEP4, YHR100C, P38812); Taz1p (N1NWI7); Cld1p (N1P9W4); Mitochondrial distribution and morphology protein 35 (MDM35, YKL053C-A, O60200); Mitochondrial distribution and morphology protein 10 (MDM10, YAL010C, P18409); Maintenance of mitochondrial morphology protein 1 (MMM1, YLL006W, P41800); Mitochondrial distribution and morphology protein 34 (MDM34, YGL219C, P53083); Phosphatidate cytidylyltransferase, mitochondrial (TAM41, YGR046W, P53230); Protein UPS1, mitochondrial (UPS1, YLR193C, Q05776); Lysophosphatidic acid:oleoyl-CoA acyltransferase 1 (LOA1, YPR139C, Q06508); Mitochondrial distribution and morphology protein 12 (MDM12, YOL009C, Q92328)

Metabolites:
Coenzyme A; Glycerol 3-phosphate; Pyrophosphate; LPA(16:0/0:0); Cytidine triphosphate; Palmityl-CoA; Dihydroxyacetone phosphate; Cytidine monophosphate; NADPH; NADP; hexadec-2-enoyl-CoA; palmitoyl-CoA; hydron; water; phosphate; PA(16:0/16:1(9Z)); CL(14:1(9Z)/22:1(11Z)/14:1(9Z)/22:1(11Z)); 1-MLCL(0:0/16:0/16:0/16:0); 2-MLCL(16:0/16:0/16:0/0:0); CDP-DG(16:0/16:0); PA(14:1(9Z)/22:1(11Z)); PGP(14:1(9Z)/22:1(11Z)); PG(14:1(9Z)/22:1(11Z)); Glycerone phosphate

Reactions of these enzymes among the pathway's metabolites:
1. PA(14:1(9Z)/22:1(11Z)) + Hydrogen Ion + Cytidine triphosphate => Pyrophosphate + CDP-DG(16:0/16:0); enzyme: Phosphatidate cytidylyltransferase (CDS1), Phosphatidate cytidylyltransferase, mitochondrial (TAM41)
2. CDP-DG(16:0/16:0) + Glycerol 3-phosphate => PGP(14:1(9Z)/22:1(11Z)) + Hydrogen Ion + Cytidine monophosphate; enzyme: CDP-diacylglycerol--glycerol-3-phosphate 3-phosphatidyltransferase (PGS1)
3. PGP(14:1(9Z)/22:1(11Z)) + Water => Phosphate + PG(14:1(9Z)/22:1(11Z)); enzyme: Phosphatidylglycerophosphatase GEP4, mitochondrial (GEP4)
4. PG(14:1(9Z)/22:1(11Z)) + CDP-DG(16:0/16:0) => Cytidine monophosphate + Hydrogen Ion + CL(14:1(9Z)/22:1(11Z)/14:1(9Z)/22:1(11Z)); enzyme: Cardiolipin synthase (CRD1)
5. CL(14:1(9Z)/22:1(11Z)/14:1(9Z)/22:1(11Z)) => 1-MLCL(0:0/16:0/16:0/16:0); enzyme: Cld1p (N1P9W4)
6. 2-MLCL(16:0/16:0/16:0/0:0) => CL(14:1(9Z)/22:1(11Z)/14:1(9Z)/22:1(11Z)); enzyme: Taz1p (N1NWI7)

Pathway: Cardiolipin Biosynthesis CL(14:1(9Z)/22:1(11Z)/14:1(9Z)/22:1(11Z)) (PW011369)